AGORA2 Acinetobacter baumannii AB 909 01 7: Drug metabolism
Organism: Acinetobacter baumannii AB 909 01 7
6 reactions and 3 genes.

reaction | equation | compartment | EC | gene rule | PMID
CAP_NR: Chloramphenicol Microbiota nitroreduction | Chloramphenicol + H+ + NADPH <-> H2O + NADP+ + Nitrosochloramphenicol | cytosol | - | 1221269.3.157.peg or 1221269.3.2184.peg or 1221269.3.3200.peg | -
CCOuqpp: Cytochrome Cbb3 oxidase (Ubiquinol), periplasmatic | 4 H+ [cytosol] + 0.5 O2 [cytosol] + Ubiquinol-8 [cytosol] -> H2O [cytosol] + 4 H+ [periplasm] + Ubiquinone-8 [cytosol] | several | - | - | -
CZP_NR: Clonazepam Microbiota nitroreduction | Clonazepam + 3 H+ + 3 NADPH <-> 7-Aminoclonazepam + 2 H2O + 3 NADP+ | cytosol | - | 1221269.3.157.peg or 1221269.3.2184.peg or 1221269.3.3200.peg | -
HKtpp: H+/K+ Gastric/Non-Gastric P-ATPase And ABC ATPase, periplasmatic | ATP [cytosol] + H2O [cytosol] + potassium [periplasm] -> ADP [cytosol] + H+ [periplasm] + potassium [cytosol] + phosphate [cytosol] | several | 3.6.3.10, 3.6.3.12 | - | -
NZP_NR: Nitrazepam Microbiota nitroreduction | 3 H+ + 3 NADPH + Nitrazepam, Benzalin, Neozepam <-> 7-Amino Nitrozepam + 2 H2O + 3 NADP+ | cytosol | - | 1221269.3.157.peg or 1221269.3.2184.peg or 1221269.3.3200.peg | -
THD2pp: NAD(P) transhydrogenase, periplasmatic | 2 H+ [periplasm] + NADH [cytosol] + NADP+ [cytosol] -> 2 H+ [cytosol] + NAD+ [cytosol] + NADPH [cytosol] | several | 1.6.1.1 | - | -